AGORA2 Salmonella enterica subsp enterica serovar Heidelberg str 41565: Aminosugar metabolism
Organism: Salmonella enterica subsp enterica serovar Heidelberg str 41565
20 reactions and 33 genes.

1. N-Acetylneuraminate lyase (ACNML), EC 4.1.3.3
   N-acetylneuraminate -> N-acetyl-D-mannosamine + Pyruvate  (cytosol)
   Genes: (SEEH1565_RS38660 or WP_001029665.1) or (WP_001029665.1 or SEEH1565_RS38660)

2. N-Acetyl-D-Mannosamine Kinase (AMANK), EC 2.7.1.60
   N-acetyl-D-mannosamine + ATP -> N-acetyl-D-mannosamine 6-phosphate(2-) + ADP + H+  (cytosol)
   Genes: SEEH1565_RS38645 or WP_000208971.1

3. N-acetylmannosamine 6-phosphate epimerase (AMANAPEr), EC 5.1.3.9
   N-acetyl-D-mannosamine 6-phosphate(2-) <-> N-acetyl-D-glucosamine 6-phosphate(2-)  (cytosol)
   Genes: WP_000054243.1 or SEEH1565_RS38650 or SEEH1565_RS46995 or WP_000054441.1

4. Phosphoacetylglucosamine Mutase (ACGAMPM), EC 5.4.2.3
   N-acetyl-D-glucosamine 6-phosphate(2-) <-> N-Acetyl-D-glucosamine 1-phosphate  (cytosol)
   Genes: SEEH1565_RS29935 or WP_000816454.1

5. UDP-N-Acetylglucosamine Diphosphorylase (UAGDP), EC 2.7.7.23
   N-Acetyl-D-glucosamine 1-phosphate + H+ + UTP -> Diphosphate + UDP-N-acetyl-alpha-D-glucosamine(2-)  (cytosol)
   Genes: 1128963.3.3332_5_4.peg

6. UDP-N-acetylglucosamine 2-epimerase (UAG2E), EC 5.1.3.14
   UDP-N-acetyl-alpha-D-glucosamine(2-) <-> UDP-N-acetyl-D-mannosamine  (cytosol)
   Genes: SEEH1565_RS31590

7. UDP-N-acetyl-D-mannosamine oxidoreductase (UACMAMO), EC 1.1.1.336
   H2O + 2 NAD+ + UDP-N-acetyl-D-mannosamine -> 3 H+ + 2 NADH + UDP-N-acetyl-D-mannosaminouronate  (cytosol)
   Genes: WP_000011243.1 or SEEH1565_RS31585

8. UDP-N-acetyl-D-glucosamine 2-epimerase (Hydrolysis) (UAG2EMA), EC 3.2.1.183, 5.1.3.14, 5.1.3.7
   H2O + UDP-N-acetyl-alpha-D-glucosamine(2-) <-> N-acetyl-D-mannosamine + H+ + UDP  (cytosol)
   Genes: SEEH1565_RS31590

9. UDP-N-Acetylglucosamine 4-Epimerase (UAG4E), EC 5.1.3.7
   UDP-N-acetyl-alpha-D-glucosamine(2-) <-> UDP-N-acetyl-D-galactosamine(2-)  (cytosol)
   Genes: SEEH1565_RS46635 or (WP_001265465.1 or SEEH1565_RS46635)

10. UDP-N-acetylglucosamine acyltransferase (UAGAAT), EC 2.3.1.129
   (R)-3-Hydroxytetradecanoyl-[acyl-carrier protein] + UDP-N-acetyl-alpha-D-glucosamine(2-) <-> acyl carrier protein + UDP-3-O-(3-hydroxytetradecanoyl)-N-acetylglucosamine  (cytosol)
   Genes: SEEH1565_RS36560 or WP_000565951.1

11. UDP-N-acetylglucosamine 1-carboxyvinyltransferase (EC 2.5.1.7) (UAGCVT_r)
   Phosphoenolpyruvate + UDP-N-acetyl-alpha-D-glucosamine(2-) <-> phosphate + UDP-N-acetyl-3-O-(1-carboxyvinyl)-D-glucosamine  (cytosol)
   Genes: WP_000357288.1 or SEEH1565_RS38500

12. N-Acetylglucosamine-6-Phosphate Deacetylase (AGDC), EC 3.5.1.25
   N-acetyl-D-glucosamine 6-phosphate(2-) + H2O -> Acetate + D-Glucosamine 6-phosphate  (cytosol)
   Genes: SEEH1565_RS29610 or WP_000271184.1

13. Glucosamine-6-Phosphate Deaminase (G6PDA), EC 3.5.99.6
   D-Glucosamine 6-phosphate + H2O -> D-Fructose 6-phosphate + Ammonium  (cytosol)
   Genes: SEEH1565_RS29615 or WP_001237059.1

14. Glutamine-Fructose-6-Phosphate Transaminase (GF6PTA), EC 2.6.1.16
   D-Fructose 6-phosphate + L-glutamine -> D-Glucosamine 6-phosphate + L-glutamate  (cytosol)
   Genes: 1128963.3.3331.peg or 1128963.3.4257.peg or 1128963.3.786.peg

15. Hexosaminidase (AHEXASE3), EC 3.2.1.52
   N,N-diacetylchitobiose + H2O <-> 2 N-acetyl-D-glucosamine  (cytosol)
   Genes: WP_000529340.1

16. N-Acetylglucosamine Kinase (ACGAMK), EC 2.7.1.59
   N-acetyl-D-glucosamine + ATP -> N-acetyl-D-glucosamine 6-phosphate(2-) + ADP + H+  (cytosol)

17. CDPglucose 4,6-hydro-lyase (CDPGHL), EC 4.2.1.45
   CDPglucose -> CDP-4-dehydro-6-deoxy-D-glucose + H2O  (cytosol)
   Genes: SEEH1565_RS46025 or (WP_001115217.1 or SEEH1565_RS32065)

18. UDPglucosamine 4-epimerase (G4E)
   UDP-glucosamine <-> UDP-galactosamine  (cytosol)
   Genes: WP_001265465.1 or SEEH1565_RS46635

19. Hexokinase (D-Glucosamine:ATP) (HEX10), EC 2.7.1.1, 2.7.1.8
   ATP + D-Glucosamine -> ADP + D-Glucosamine 6-phosphate + H+  (cytosol)

20. UDPgalactopyranose mutase (UDPGALM), EC 5.4.99.9
   UDP-D-galactose(2-) -> UDP-D-galacto-1,4-furanose  (cytosol)
   Genes: SEEH1565_RS40615 or WP_001682272.1